C_scindens_ATCC35704 (cumbof/muODE): purine deoxyribonucleosides salvage
Organism: an organism or community that the file does not name
17 reactions and 3 genes.

- ATP + 2'-Deoxy-5-hydroxymethylcytidine-5'-diphosphate ⇌ ADP + 2'-Deoxy-5-hydroxymethylcytidine-5'-triphosphate in the cytosol. ATP:2'-deoxy-5-hydroxymethylcytidine-5'-diphosphate phosphotransferase (EC 2.7.4.6), encoded by CP036170_1_497.
- ADP + 2'-Deoxy-5-hydroxymethylcytidine-5'-diphosphate ⇌ H+ + ATP + 5-Hydroxymethyldeoxycytidylate in the cytosol. ATP:5-hydroxymethyldeoxycytidylate phosphotransferase (EC 2.7.4.12, 2.7.4.13, 2.7.4.9), no gene assigned.
- ATP + UDP ⇌ ADP + UTP in the cytosol. ATP:UDP phosphotransferase (EC 2.7.4.6), encoded by CP036170_1_497.
- ATP + GDP ⇌ ADP + GTP in the cytosol. ATP:GDP phosphotransferase (EC 2.7.4.6), encoded by CP036170_1_497.
- ATP + NDP ⇌ ADP + NTP in the cytosol. ATP:nucleoside-diphosphate phosphotransferase (EC 2.7.4.6), encoded by CP036170_1_497.
- ATP + CDP ⇌ ADP + CTP in the cytosol. ATP:CDP phosphotransferase (EC 2.7.4.6), encoded by CP036170_1_497.
- ATP + IDP ⇌ ADP + ITP in the cytosol. ATP:IDP phosphotransferase (EC 2.7.4.6), encoded by CP036170_1_497.
- H+ + ATP + dAMP ⇌ ADP + dADP in the cytosol. ATP:dAMP phosphotransferase (EC 2.7.4.3), encoded by CP036170_1_497.
- ATP + dADP ⇌ ADP + dATP in the cytosol. ATP:dADP phosphotransferase (EC 2.7.4.6), encoded by CP036170_1_497.
- H+ + ATP + dGMP ⇌ ADP + dGDP in the cytosol. ATP:(d)GMP phosphotransferase (EC 2.7.4.8), encoded by CP036170_1_2817.
- ATP + dGDP ⇌ ADP + dGTP in the cytosol. ATP:dGDP phosphotransferase (EC 2.7.4.6), encoded by CP036170_1_497.
- H+ + ATP + dTMP ⇌ ADP + dTDP in the cytosol. ATP:dTMP phosphotransferase (EC 2.7.4.12, 2.7.4.13, 2.7.4.9), no gene assigned.
- ATP + dTDP ⇌ ADP + TTP in the cytosol. ATP:dTDP phosphotransferase (EC 2.7.4.6), encoded by CP036170_1_497.
- ATP + dCDP ⇌ ADP + dCTP in the cytosol. ATP:dCDP phosphotransferase (EC 2.7.4.6), encoded by CP036170_1_497.
- ATP + dUDP ⇌ ADP + dUTP in the cytosol. ATP:dUDP phosphotransferase (EC 2.7.4.6), encoded by CP036170_1_497.
- ATP + dIDP ⇌ ADP + dITP in the cytosol. ATP:dIDP phosphotransferase (EC 2.7.4.6), encoded by CP036170_1_497.
- ATP + Deoxynucleoside phosphate ⇌ ADP + Deoxynucleoside diphosphate in the cytosol. ATP:deoxynucleoside-phosphate phosphotransferase (EC 2.7.4.25, 2.7.4.14, 2.7.4.13), encoded by CP036170_1_3146.

Genes: CP036170_1_497, CP036170_1_2817, CP036170_1_3146